Organism: Homo sapiens
Category: Metabolite Pathway / Metabolic

Description
A triglyceride (TG, triacylglycerol, TAG, or triacylglyceride) is an ester derived from glycerol and three fatty acids. Triglycerides are the main constituents of body fat in humans and other animals, as well as vegetable fat. They are also present in the blood to enable the bidirectional transference of adipose fat and blood glucose from the liver, and are a major component of human skin oils. (Wikipedia) De novo biosynthesis of triglycerides is also known as the phosphatidic acid pathway, and it is mainly associated with the liver and adipose tissue. All membrane-localized enzymes are coloured dark green in the image. First, dihydroxyacetone phosphate (or glycerone phosphate) from glycolysis is used by the cytosolic enzyme glycerol-3-phosphate dehydrogenase [NAD(+)] to synthesize sn-glycerol 3-phosphate. Second, the mitochondrial outer membrane enzyme glycerol-3-phosphate acyltransferase esterifies an acyl-group to the sn-1 position of sn-glycerol 3-phosphate to form 1-acyl-sn-glycerol 3-phosphate (lysophosphatidic acid or LPA). The next three steps are localized to the endoplasmic reticulum membrane. The enzyme 1-acyl-sn-glycerol-3-phosphate acyltransferase converts LPA into phosphatidic acid (1,2-diacyl-sn-glycerol 3-phosphate) by esterifying an acyl-group to the sn-2 position of the glycerol backbone. Next, magnesium-dependent phosphatidate phosphatase catalyzes the conversion of phosphatidic acid into diacylglycerol. Last, the enzyme diacylglycerol O-acyltransferase synthesizes triacylglycerol from diacylglycerol and a fatty acyl-CoA.

Proteins
Glycerol-3-phosphate acyltransferase 1, mitochondrial (GPAM, Q9HCL2); Glycerol-3-phosphate dehydrogenase [NAD(+)], cytoplasmic (GPD1, P21695); 1-acyl-sn-glycerol-3-phosphate acyltransferase alpha (AGPAT1, Q99943); Diacylglycerol O-acyltransferase 1 (DGAT1, O75907); Phosphatidate phosphatase LPIN1 (LPIN1, Q14693)

Metabolites
Coenzyme A; DG(20:3(5Z,8Z,11Z)/20:4(8Z,11Z,14Z,17Z)/0:0); Dihydroxyacetone phosphate; Eicosadienoyl-CoA; Eicosatetraenoyl-CoA; Glycerol 3-phosphate; Hydrogen Ion; LPA(20:3(5Z,8Z,11Z)/0:0); Meadoyl-CoA; NAD; NADH; PA(20:3(5Z,8Z,11Z)/20:4(8Z,11Z,14Z,17Z)); Phosphate; TG(20:3(5Z,8Z,11Z)/20:4(8Z,11Z,14Z,17Z)/20:2(11Z,14Z)); Water

Steps
1. NADH + Dihydroxyacetone phosphate + Hydrogen Ion => NAD + Glycerol 3-phosphate; catalysed by Glycerol-3-phosphate dehydrogenase [NAD(+)], cytoplasmic (GPD1)
2. Meadoyl-CoA + Glycerol 3-phosphate => Coenzyme A + LPA(20:3(5Z,8Z,11Z)/0:0); catalysed by Glycerol-3-phosphate acyltransferase 1, mitochondrial (GPAM)
3. LPA(20:3(5Z,8Z,11Z)/0:0) + Eicosatetraenoyl-CoA => Coenzyme A + PA(20:3(5Z,8Z,11Z)/20:4(8Z,11Z,14Z,17Z)); catalysed by 1-acyl-sn-glycerol-3-phosphate acyltransferase alpha (AGPAT1)
4. Water + PA(20:3(5Z,8Z,11Z)/20:4(8Z,11Z,14Z,17Z)) => DG(20:3(5Z,8Z,11Z)/20:4(8Z,11Z,14Z,17Z)/0:0) + Phosphate; catalysed by Phosphatidate phosphatase LPIN1 (LPIN1)
5. Eicosadienoyl-CoA + DG(20:3(5Z,8Z,11Z)/20:4(8Z,11Z,14Z,17Z)/0:0) => Coenzyme A + TG(20:3(5Z,8Z,11Z)/20:4(8Z,11Z,14Z,17Z)/20:2(11Z,14Z)); catalysed by Diacylglycerol O-acyltransferase 1 (DGAT1)

Linked pathways
Glycolysis via Dihydroxyacetone phosphate

References
PMID 18238778, PMID 21873652, PMID 16214399, PMID 8944226, PMID 24549054, PMID 7772607, PMID 14702039, PMID 17974005

Pathway: De Novo Triacylglycerol Biosynthesis TG(20:3(5Z,8Z,11Z)/20:4(8Z,11Z,14Z,17Z)/20:2(11Z,14Z)) (SMP0034922, PW035824)